The Consensus Genome-Scale Metabolic Model of Yeast (hongzhonglu/digital_cell_course): Arachidonic acid metabolism
Organism: Saccharomyces cerevisiae S288C
6 reactions and 1 gene.

reaction | equation | compartment | EC | gene rule | PMID
leukotriene A4 hydrolase | H2O + leukotriene A4 <=> (5S,6S)-di-HETE | cytoplasm | 3.3.2.6 | LAP2 [YNL045W] | 11601994
leukotriene A4 hydrolase | H2O + leukotriene A4 <=> (5S,6S)-di-HETE | nucleus | 3.3.2.6 | LAP2 [YNL045W] | 11601994
leukotriene A4 hydrolase | H2O + leukotriene A4 <=> Delta(6)-trans,Delta(8)-cis-leukotriene B4 | cytoplasm | 3.3.2.6 | LAP2 [YNL045W] | 11601994
leukotriene A4 hydrolase | H2O + leukotriene A4 <=> Delta(6)-trans,Delta(8)-cis-leukotriene B4 | nucleus | 3.3.2.6 | LAP2 [YNL045W] | 11601994
leukotriene A4 hydrolase | H2O + leukotriene A4 <=> leukotriene B4 | cytoplasm | 3.3.2.6 | LAP2 [YNL045W] | 11601994
leukotriene A4 hydrolase | H2O + leukotriene A4 <=> leukotriene B4 | nucleus | 3.3.2.6 | LAP2 [YNL045W] | 11601994